One subsystem of 4B03 (sirno/niche_expansion_data), a genome-scale metabolic model of an organism or community that the file does not name: 4 reactions and 2 genes.
The model file names no subsystems; reactions are grouped by the subsystem or pathway that their identifiers have in BiGG, VMH, KEGG or MetaCyc, so a group may be only a fragment of its pathway.

reaction | equation | compartment | EC | gene rule | PMID
R R  butanediol dehydrogenase | NAD+ + R R 2 3 Butanediol ⇌ H+ + NADH + R Acetoin | cytosol | 1.1.1.4 | SEED_fig_6666666_336698_peg_3538 | -
Acetoin dehydrogenase | NAD+ + R Acetoin → H+ + NADH + Diacetyl | cytosol | 1.1.1.303 | SEED_fig_6666666_336698_peg_2211 | -
Acetoin dehydrogenase | NADP+ + R Acetoin → H+ + NADPH + Diacetyl | cytosol | - | SEED_fig_6666666_336698_peg_2211 | -
HCO3 equilibration reaction | CO2 + H2O ⇌ H+ + Bicarbonate | cytosol | 4.2.1.1 | none (spontaneous) | -

Genes: SEED_fig_6666666_336698_peg_2211, SEED_fig_6666666_336698_peg_3538

Subsystem: Butanoate metabolism